Gut microbiome atlas model msp_0135: Butanoate metabolism
Organism: [Clostridium] clostridioforme 2 (metagenomic species pangenome msp_0135)
6 reactions.
The model file names no subsystems; reactions are grouped by the subsystem or pathway that their identifiers have in BiGG, VMH, KEGG or MetaCyc, so a group may be only a fragment of its pathway.

- NAD + CoA + Butanal → NADH + H+ + Butyryl-CoA in the cytosol. butyraldehyde:NAD+ oxidoreductase (CoA-acetylating) (EC 1.2.1.10, 1.2.1.57), no gene assigned.
- Phosphate + H+ + Butyryl-CoA ⇌ CoA + Butanoylphosphate in the cytosol. Butanoyl-CoA:orthophosphate butanoyltransferase (EC 2.3.1.19), no gene assigned.
- NADH + H+ + 4-Oxobutanoate → NAD + 4-Hydroxybutanoate in the cytosol. 4-Hydroxybutanoate:NAD+ oxidoreductase (EC 1.1.1.61), no gene assigned.
- Acetyl-CoA + 4-Hydroxybutanoate ⇌ Acetate + 4-Hydroxybutyryl-CoA in the cytosol. acetyl-CoA: 4-hydroxybutanoate CoA transferase (EC 2.8.3.-), no gene assigned.
- 4-Hydroxybutyryl-CoA ⇌ H2O + 3-Butenoyl-CoA in the cytosol. 4-hydroxybutyryl-CoA dehydratase (EC 4.2.1.120), no gene assigned.
- 3-Butenoyl-CoA ⇌ Crotonyl-CoA in the cytosol. Vinylacetyl-CoA delta3-delta2-isomerase (EC 5.3.3.3), no gene assigned.